One subsystem of AGORA2 Escherichia coli P0304777 11, a genome-scale metabolic model of Escherichia coli P0304777 11, version 2.01: 8 reactions and 10 genes.

1. Adenosine phosphosulfate reductase (Menaquinol), EC 1.8.4.8
   Menaquinol 8 + Phosphoadenosine phosphosulfate → 2 H+ + Menaquinone 8 + adenosine 3,5-bismonophosphate(4-) + Sulfite  (cytosol)
   Genes: 1116172.3.3315_12.peg

2. sulfite reductase (NADPH2), EC 1.8.1.2
   5 H+ + 3 NADPH + Sulfite → 3 H2O + Hydrogen sulfide + 3 NADP+  (cytosol)
   Genes: 1116172.3.3316_14.peg or 1116172.3.3317_15.peg

3. Thiosulfate Sulfurtransferase, EC 2.8.1.1
   hydrogen cyanide + thiosulfate(2-) ⇌ H+ + Sulfite + thiocyanate  (cytosol)
   Genes: ECP030477711_RS20205
   MetaNetX MNXR68599

4. Sulfate adenyltransferase, EC 2.7.7.4
   ATP + GTP + H2O + sulfate → 5-adenylyl sulfate(2-) + GDP + phosphate + Diphosphate  (cytosol)
   Genes: ECP030477711_RS16625 and ECP030477711_RS16630
   MetaNetX MNXR69878

5. Taurine dioxygenase, EC 1.14.11.17
   2-Oxoglutarate + O2 + Taurine → Aminoacetaldehyde + CO2 + H+ + Sulfite + Succinate  (cytosol)
   Genes: ECP030477711_RS03695
   MetaNetX MNXR69939

6. FMN-dependent monooxygenase taurine
   Reduced FMN + O2 + Taurine → Aminoacetaldehyde + FMN + H2O + H+ + Sulfite  (cytosol)
   Genes: ECP030477711_RS06805
   MetaNetX MNXR82821

7. AMP,sulfite:thioredoxin-disulfide oxidoreductase(adenosine-5-phosphosulfate-forming), EC 1.8.4.10
   H2O + Phosphoadenosine phosphosulfate + Reduced thioredoxin → AMP + 2 H+ + phosphate + Sulfite + Oxidized thioredoxin  (cytosol)
   Genes: ECP030477711_RS16685 and unknown gene
   MetaNetX MNXR81713

8. Thioredoxin reductase (EC 1.8.1.9)
   H+ + NADPH + Oxidized thioredoxin ⇌ NADP+ + Reduced thioredoxin  (cytosol)
   Genes: ECP030477711_RS06565
   MetaNetX MNXR84310

Subsystem: Sulfur metabolism